Starch and sucrose metabolism in Staphylococcus aureus M0467
Subsystem of AGORA2 Staphylococcus aureus M0467, a genome-scale metabolic model of Staphylococcus aureus M0467, version 2.01. It holds 5 reactions and 3 genes.

1. beta-fructofuranosidase, EC 3.2.1.26
   Water + Sucrose 6-phosphate => D-Fructose + D-Glucose 6-phosphate  (cytosol)

2. Alpha-Glucosidase, EC 3.2.1.20
   Water + Maltose => 2 D-glucose  (cytosol)
   Genes: U15_RS06985

3. maltose-6-phosphate hydrolase, EC 3.2.1.122
   Water + Maltose 6-phosphate => D-Glucose 6-phosphate + D-glucose  (cytosol)

4. maltose O-acetyltransferase, EC 2.3.1.79
   Acetyl-CoA + Maltose <=> Acetyl-maltose + Coenzyme A  (cytosol)
   Genes: U15_RS12365

5. trehalose-6-phosphate hydrolase, EC 3.2.1.93
   Water + alpha,alpha-Trehalose 6-phosphate => D-Glucose 6-phosphate + D-glucose  (cytosol)
   Genes: U15_RS15265

Genes: U15_RS06985, U15_RS12365, U15_RS15265